Purine catabolism in Escherichia coli DEC2A
Subsystem of AGORA2 Escherichia coli DEC2A, a genome-scale metabolic model of Escherichia coli DEC2A, version 2.01. It holds 19 reactions and 29 genes.

reaction | equation | compartment | EC | gene rule | PMID
5aizc decarboxylase | 5-amino-1-(5-phospho-D-ribosyl)imidazole-4-carboxylate + H+ -> 5-amino-1-(5-phospho-D-ribosyl)imidazole + CO2 | cytosol | 4.1.1.21 | (BD68_RS18705 and BD68_RS18700) or BD68_RS18705 or BD68_RS18700 | -
5-Hydroxyisourate amidohydrolase | 5-Hydroxyisourate + H2O <-> 5-Hydroxy-2-oxo-4-ureido-2,5-dihydro-1H-imidazole-5-carboxylate + H+ | cytosol | - | BD68_RS16020 or WP_000126543.1 | -
Adenosine Deaminase | Adenosine + H2O + H+ -> Inosine + Ammonium | cytosol | 3.5.4.4 | WP_000567523.1 or BD68_RS13560 | -
Purine-Nucleoside Phosphorylase (Inosine) | Inosine + phosphate <-> Hypoxanthine + alpha-D-Ribose 1-phosphate | cytosol | 2.4.2.1, 2.4.2.15 | BD68_RS21445 or BD68_RS09575 or (WP_000224879.1 or WP_000283878.1) | -
Purine-Nucleoside Phosphorylase (Deoxyinosine) | Deoxyinosine + phosphate <-> 2-Deoxy-D-ribose 1-phosphate + Hypoxanthine | cytosol | 2.4.2.1, 2.4.2.4 | BD68_RS21445 or BD68_RS09575 or (WP_000283878.1 or WP_000224879.1) | -
Purine-Nucleoside Phosphorylase (Deoxyadenosine) | 2-deoxyadenosine + phosphate <-> 2-Deoxy-D-ribose 1-phosphate + Adenine | cytosol | 2.4.2.1 | BD68_RS21445 or BD68_RS09575 or (WP_000224879.1 or WP_000283878.1) | -
Purine-Nucleoside Phosphorylase (Deoxyguanosine) | Deoxyguanosine + phosphate <-> 2-Deoxy-D-ribose 1-phosphate + Guanine | cytosol | 2.4.2.1, 2.4.2.4 | BD68_RS21445 or BD68_RS09575 or (WP_000283878.1 or WP_000224879.1) | -
Guanine Deaminase | Guanine + H2O + H+ -> Ammonium + Xanthine | cytosol | 3.5.4.3 | (BD68_RS07835 or WP_074152830.1) or (BD68_RS13560 or WP_000567523.1) | -
Xanthine phosphoribosyltransferase, reversible | Diphosphate + Xanthosine 5-phosphate <-> 5-Phospho-alpha-D-ribose 1-diphosphate + Xanthine | cytosol | 2.4.2.22, 2.4.2.8 | BD68_RS20745 or BD68_RS20205 or WP_001291991.1 | -
Xanthine:NAD+ Oxidoreductase | H2O + NAD+ + Xanthine -> H+ + NADH + Urate | cytosol | 1.17.1.4 | BD68_RS07910 and BD68_RS07915 and BD68_RS07920 | -
Purine-Nucleoside Phosphorylase (Guanosine) | Guanosine + phosphate <-> Guanine + alpha-D-Ribose 1-phosphate | cytosol | 2.4.2.1, 2.4.2.15 | BD68_RS21445 or BD68_RS09575 or (WP_000224879.1 or WP_000283878.1) | -
Purine nucleoside:orthophosphate ribosyltransferase | Nebularine + phosphate <-> Purine + alpha-D-Ribose 1-phosphate | cytosol | - | WP_000283878.1 or WP_000224879.1 | -
adenosine hydrolase | Adenosine + H2O -> Adenine + D-ribose | cytosol | 3.2.2.8 | BD68_RS10665 or BD68_RS21230 | -
allantoinase | Allantoin + H2O -> allantoate + H+ | cytosol | 3.5.2.5 | BD68_RS18755 | -
allantoate amidinohydrolase decarboxylating | allantoate + H2O + 2 H+ -> CO2 + Ammonium + Ureidoglycine | cytosol | 3.5.3.9 | WP_094185516.1 | -
Ureidoglycine aminohydrolase | H2O + Ureidoglycine <-> Ammonium + (-)-Ureidoglycolate | cytosol | 3.5.3.26 | WP_094185516.1 | -
ureidoglycolate dehydrogenase | NAD+ + (-)-Ureidoglycolate -> H+ + NADH + Oxalureate | cytosol | 1.1.1.154 | (WP_000703882.1 or WP_000214546.1 or BD68_RS18730) or (BD68_RS18730 or WP_000214546.1 or WP_000703882.1) | -
(S)-urdglyc[c]:nad[c]P+ oxidoreductase | NADP+ + (-)-Ureidoglycolate <-> H+ + NADPH + Oxalureate | cytosol | 1.1.1.154 | (WP_000703882.1 or BD68_RS18730 or WP_000214546.1) or (WP_000214546.1 or BD68_RS18730 or WP_000703882.1) | -
5-Nucleotidase (IMP) | H2O + IMP -> Inosine + phosphate | cytosol | 3.1.3.5, 3.1.3.99 | BD68_RS01955 or BD68_RS01940 or BD68_RS01950 or BD68_RS18910 | -

Genes: BD68_RS18705, BD68_RS18700, BD68_RS16020, WP_000126543.1, WP_000567523.1, BD68_RS13560, BD68_RS10665, BD68_RS21230, WP_094185516.1, BD68_RS18755, BD68_RS07835, WP_074152830.1, BD68_RS01955, BD68_RS01940, BD68_RS01950, BD68_RS18910, WP_000283878.1, WP_000224879.1, BD68_RS21445, BD68_RS09575, WP_000703882.1, WP_000214546.1, BD68_RS18730, BD68_RS20745, BD68_RS20205, WP_001291991.1, BD68_RS07910, BD68_RS07915, BD68_RS07920